One subsystem of AGORA2 Lactobacillus reuteri MM2 3, a genome-scale metabolic model of Lactobacillus reuteri MM2 3, version 2.01: 32 reactions and 22 genes.
Reactions are grouped by the subsystem they have in other AGORA2 strains.

1. Cobinamide adenyltransferase, EC 2.5.1.17
   ATP + Cobinamide + proton <-> Adenosyl cobinamide + triphosphate(5-)  (cytoplasm)
   Genes: 585517.3.peg.182 or (585517.3.peg.193 and 585517.3.peg.194)

2. Adenosyl cobinamide kinase, EC 2.7.1.156
   Adenosyl cobinamide + ATP -> Adenosyl cobinamide phosphate + ADP + proton  (cytoplasm)
   Genes: 585517.3.peg.157

3. Adenosyl cobinamide phosphate guanyltransferase, EC 2.7.1.156
   Adenosyl cobinamide phosphate + GTP + proton -> Adenosine-GDP-cobinamide + Diphosphate  (cytoplasm)
   Genes: 585517.3.peg.157

4. Adenosylcobalamin 5-phosphate synthase, EC 3.1.3.73
   Adenosine-GDP-cobinamide + N1-(alpha-D-ribosyl)-5,6-dimethylbenzimidazole -> Adenosylcobalamin + GMP + proton  (cytoplasm)
   Genes: 585517.3.peg.156

5. cob(I)alamin adenosyltransferase, EC 2.5.1.17
   ATP + Cob(I)alamin + proton <-> Adenosylcobalamin + triphosphate(5-)  (cytoplasm)
   Genes: 585517.3.peg.182 or (585517.3.peg.193 and 585517.3.peg.194)

6. Adenosyl cobinamide kinase (GTP), EC 2.7.1.156
   Adenosyl cobinamide + GTP -> Adenosyl cobinamide phosphate + GDP + proton  (cytoplasm)
   Genes: 585517.3.peg.157

7. L threonine kinase, EC 2.7.1.177
   ATP + L-threonine -> ADP + proton + L-Threonine O-3-phosphate  (cytoplasm)

8. threonine-phosphate decarboxylase, EC 4.1.1.81
   proton + L-Threonine O-3-phosphate -> D-1-Aminopropan-2-ol O-phosphate + Carbon dioxide  (cytoplasm)
   Genes: 585517.3.peg.181

9. adenosylcobinamide-phosphate synthase, EC 6.3.1.10
   adenosyl-cobyric acid + D-1-Aminopropan-2-ol O-phosphate + ATP -> Adenosyl cobinamide phosphate + ADP + proton + hydrogenphosphate  (cytoplasm)
   Genes: 585517.3.peg.179

10. precorrin-3B C17-methyltransferase, EC 2.1.1.131
   S-Adenosyl-L-methionine + Precorrin 3B -> S-Adenosyl-L-homocysteine + 3 proton + Precorrin 4  (cytoplasm)
   Genes: 585517.3.peg.172

11. precorrin-4 C11-methyltransferase, EC 2.1.1.133
   S-Adenosyl-L-methionine + Precorrin 4 -> S-Adenosyl-L-homocysteine + proton + Precorrin 5  (cytoplasm)
   Genes: 585517.3.peg.174

12. precorrin-6A reductase, EC 1.3.1.54
   proton + Nicotinamide adenine dinucleotide phosphate - reduced + Precorrin 6A -> Nicotinamide adenine dinucleotide phosphate + Precorrin 6B  (cytoplasm)
   Genes: 585517.3.peg.171

13. precorrin-6Y C5,15-methyltransferase (decarboxylating), EC 2.1.1.132
   2 S-Adenosyl-L-methionine + Precorrin 6B -> 2 S-Adenosyl-L-homocysteine + Carbon dioxide + 2 proton + Precorrin 8  (cytoplasm)
   Genes: 585517.3.peg.175 and 585517.3.peg.176

14. precorrin-8X methylmutase, EC 5.4.1.2
   proton + Precorrin 8 -> Hydrogenobyrinate  (cytoplasm)
   Genes: 585517.3.peg.178

15. Hydrogenobyrinate  <=> Hydrogenobyrinate a,c diamide, EC 6.3.5.9, 6.3.5.11
   2 ATP + 2 L-glutamine + Water + Hydrogenobyrinate -> 2 ADP + 2 L-glutamate + proton + Hydrogenobyrinate a,c diamide + Diphosphate  (cytoplasm)
   Genes: 585517.3.peg.180

16. alpha-ribazole 5-phosphate phosphatase, EC 3.1.3.-
   N1-(5-Phospho-alpha-D-ribosyl)-5,6-dimethylbenzimidazole + Water -> hydrogenphosphate + N1-(alpha-D-ribosyl)-5,6-dimethylbenzimidazole  (cytoplasm)
   Genes: 585517.3.peg.155 or 585517.3.peg.187

17. uroporphyrinogen methyltransferase, EC 2.1.1.107
   2 S-Adenosyl-L-methionine + Uroporphyrinogen III -> 2 S-Adenosyl-L-homocysteine + dihydrosirohydrochlorin + proton  (cytoplasm)
   Genes: 585517.3.peg.170

18. precorrin-2 C20-methyltransferase, EC 2.1.1.130
   S-Adenosyl-L-methionine + dihydrosirohydrochlorin -> S-Adenosyl-L-homocysteine + proton + Precorrin 3 A  (cytoplasm)
   Genes: 585517.3.peg.168

19. sirohydrochlorin dehydrogenase (NAD), EC 1.3.1.76, 2.1.1.107
   dihydrosirohydrochlorin + Nicotinamide adenine dinucleotide -> proton + Nicotinamide adenine dinucleotide - reduced + sirohydrochlorin  (cytoplasm)
   Genes: 585517.3.peg.162 or 585517.3.peg.170

20. sirohydrochlorin cobaltochelatase, irreversible, EC 4.99.1.3
   Co2+ + sirohydrochlorin -> cobalt-precorrin 2 + proton  (cytoplasm)
   Genes: 585517.3.peg.169

21. precorrin-2 C20-methyltransferase, EC 2.1.1.130
   S-Adenosyl-L-methionine + cobalt-precorrin 2 -> S-Adenosyl-L-homocysteine + cobalt-precorrin 3 + proton  (cytoplasm)
   Genes: 585517.3.peg.168

22. precorrin-3B C17-methyltransferase, EC 2.1.1.131
   S-Adenosyl-L-methionine + cobalt-precorrin 3 -> S-Adenosyl-L-homocysteine + cobalt-precorrin 4  (cytoplasm)
   Genes: 585517.3.peg.172

23. precorrin-4 C11-methyltransferase, EC 2.1.1.133
   S-Adenosyl-L-methionine + cobalt-precorrin 4 -> S-Adenosyl-L-homocysteine + cobalt-precorrin 5 + proton  (cytoplasm)
   Genes: 585517.3.peg.174

24. precorrin-5 C1-methyltransferase, EC 2.1.1.-
   S-Adenosyl-L-methionine + cobalt-precorrin 5 + Water -> Acetaldehyde + S-Adenosyl-L-homocysteine + cobalt-precorrin 6 + proton  (cytoplasm)
   Genes: 585517.3.peg.173

25. precorrin-6A reductase, EC 1.3.1.54
   cobalt-precorrin 6 + proton + Nicotinamide adenine dinucleotide phosphate - reduced -> cobalt-dihydro-precorrin 6 + Nicotinamide adenine dinucleotide phosphate  (cytoplasm)
   Genes: 585517.3.peg.171

26. precorrin-6Y C5,15-methyltransferase (decarboxylating), EC 2.1.1.132
   2 S-Adenosyl-L-methionine + cobalt-dihydro-precorrin 6 -> 2 S-Adenosyl-L-homocysteine + Carbon dioxide + cobalt-precorrin 8 + proton  (cytoplasm)
   Genes: 585517.3.peg.176

27. precorrin-8X methylmutase, EC 5.4.1.2
   cobalt-precorrin 8 <-> Cobyrinate  (cytoplasm)
   Genes: 585517.3.peg.178

28. Cob(II)yrinate a,c-diamide synthase (glutamine-hydrolysing), EC 6.3.1.-
   2 ATP + Cobyrinate + 2 L-glutamine + Water -> 2 ADP + Cob(II)yrinate a,c diamide + 2 L-glutamate + proton + Diphosphate  (cytoplasm)
   Genes: 585517.3.peg.180

29. cob(II)yrinic acid a,c-diamide reductase, EC 1.16.8.1
   2 Cob(II)yrinate a,c diamide + Nicotinamide adenine dinucleotide - reduced -> 2 Cob(I)yrinate a,c diamide + proton + Nicotinamide adenine dinucleotide  (cytoplasm)
   Genes: 585517.3.peg.180

30. cob(I)yrinic acid a,c-diamide adenosyltransferase, EC 2.5.1.17
   ATP + Cob(I)yrinate a,c diamide + proton -> Adenosyl cobyrinate diamide + triphosphate(5-)  (cytoplasm)
   Genes: 585517.3.peg.182 or (585517.3.peg.193 and 585517.3.peg.194)

31. adenosylcobyric acid synthase (glutamine-hydrolysing), EC 6.3.5.10
   Adenosyl cobyrinate diamide + 4 ATP + 4 L-glutamine + 4 Water -> adenosyl-cobyric acid + 4 ADP + 4 L-glutamate + 4 proton + 4 hydrogenphosphate  (cytoplasm)
   Genes: 585517.3.peg.163

32. adenosylcobinamide-phosphate synthase, EC 6.3.1.10
   adenosyl-cobyric acid + 1-Aminopropan-2-ol + ATP -> Adenosyl cobinamide + ADP + proton + hydrogenphosphate  (cytoplasm)
   Genes: 585517.3.peg.179

Genes: 585517.3.peg.157, 585517.3.peg.179, 585517.3.peg.163, 585517.3.peg.156, 585517.3.peg.182, 585517.3.peg.193, 585517.3.peg.194, 585517.3.peg.168, 585517.3.peg.172, 585517.3.peg.174, 585517.3.peg.173, 585517.3.peg.176, 585517.3.peg.171, 585517.3.peg.178, 585517.3.peg.180, 585517.3.peg.175, 585517.3.peg.155, 585517.3.peg.187, 585517.3.peg.169, 585517.3.peg.162, 585517.3.peg.170, 585517.3.peg.181

Subsystem: Vitamin B12 metabolism